STEROID METABOLISM in an organism or community that the file does not name
Subsystem of Reduced_model_CF_WT_P6_Bio142 (LewisLabUCSD/iCHO3K), a genome-scale metabolic model of an organism or community that the file does not name. It holds 7 reactions and 14 genes.

1. 3Alpha, 7Alpha, 12Alpha-Trihydroxy-5Beta-Cholest-24-Enoyl Coenzyme A Hydratase (HMR_1644)
   h2o + 3alpha,7alpha,12alpha-trihydroxy-5beta-cholest-24-enoyl coenzyme a -> (24r,25r)-3alpha,7alpha,12alpha,24-tetrahydroxy-5beta-cholestan-26-oyl coenzyme a  (mitochondrion)
   Genes: Hsd17b4

2. 3-Hydroxyacyl Coenzyme A Dehydrogenase (HMR_1651)
   NAD+ + (24r,25r)-3alpha,7alpha,12alpha,24-tetrahydroxy-5beta-cholestan-26-oyl coenzyme a <-> H+ + NADH + 3a,7a,12a-trihydroxy-5b-24-oxocholestanoyl coenzyme a  (mitochondrion)
   Genes: Hsd17b10 or Hadha or Hadh

3. testicular 17-beta-hydroxysteroid dehydrogenase (HSD17B1), EC 1.1.1.51, 1.1.1.62
   H+ + NADPH + estrone cytosol <-> NADP+ + estradiol c  (cytosol)
   Genes: Hsd17b1 or Hsd17b8

4. GapFill-R03089
   H+ + o2 + NADPH + estradiol c <-> h2o + NADP+ + estriol c  (cytosol)
   Genes: LOC100751269

5. 17Beta-Estradiol 17-Dehydrogenase (HSD17B7r), EC 1.1.1.51, 1.1.1.62
   H+ + NADPH + estrone cytosol -> NADP+ + estradiol c  (endoplasmic reticulum)
   Genes: LOC100762147 or Hsd17b2 or Hsd17b1 or Hsd17b7 or Hsd17b12 or Hsd17b11 or Hsd17b8

6. 17-beta-hydroxysteroid dehydrogenase (HSD17B8r), EC 1.1.1.51, 1.1.1.62
   H+ + NADH + estrone cytosol -> NAD+ + estradiol c  (endoplasmic reticulum)
   Genes: Hsd17b2 or Hsd17b12 or Hsd17b3

7. UDP-glucuronosyltransferase 1-10 precursor, microsomal (UGT1A2r), EC 2.4.1.95
   2 udp-d-glucuronate + bilirubin cytosol -> 2 udp c9h11n2o12p2 + bilirubin beta-diglucuronide  (endoplasmic reticulum)
   Genes: LOC100755423

Genes: LOC100751269, Hsd17b4, Hsd17b10, Hadha, Hadh, Hsd17b1, Hsd17b8, LOC100762147, Hsd17b2, Hsd17b7, Hsd17b12, Hsd17b11, Hsd17b3, LOC100755423